# Phenylalanine, tyrosine and tryptophan biosynthesis - Candidate division TM6 bacterium GW2011_GWF2_28_16
KEGG pathway tmg00400
Organism: Candidate division TM6 bacterium GW2011_GWF2_28_16 (Prokaryotes > Bacteria > Bacteria incertae sedis > Bacteria candidate phyla)
The steps and any description are KEGG's general ones. This genome's genes are matched to them by orthology.
Only part of this genome's gene assignments is listed here.
Class: Metabolism > Amino acid metabolism

Reactions
Indoleglycerol phosphate <=> L-Tryptophan. L-Serine + Indoleglycerol phosphate <=> L-Tryptophan + D-Glyceraldehyde 3-phosphate + H2O (R02722, EC 4.2.1.20). Catalysed by tryptophan synthase beta chain: trpB (US01_C0001G0553).
Indoleglycerol phosphate <=> Indole. Indoleglycerol phosphate <=> Indole + D-Glyceraldehyde 3-phosphate (R02340, EC 4.2.1.20). Catalysed by tryptophan synthase beta chain: trpB.
Indole => L-Tryptophan. L-Serine + Indole <=> L-Tryptophan + H2O (R00674, EC 4.2.1.20). Catalysed by tryptophan synthase beta chain: trpB.
